Histidine metabolism - Curtobacterium sp. SGAir0471
KEGG pathway cug00340
Organism: Curtobacterium sp. SGAir0471 (Prokaryotes > Bacteria > Actinomycetota > Curtobacterium)
Genes are placed on KEGG's reference pathway by orthology. The organism may not use every step.
Class: Metabolism > Amino acid metabolism

## Histidine biosynthesis, PRPP => histidine (module M00026, complete in this genome)
Step 1: 5-Phospho-alpha-D-ribose 1-diphosphate <=> 1-(5-Phospho-D-ribosyl)-ATP. 1-(5-Phospho-D-ribosyl)-ATP + Diphosphate <=> ATP + 5-Phospho-alpha-D-ribose 1-diphosphate (R01071, EC 2.4.2.17). Catalysed by ATP phosphoribosyltransferase: C1N91_08820.
Step 2: 1-(5-Phospho-D-ribosyl)-ATP => Phosphoribosyl-AMP. 1-(5-Phospho-D-ribosyl)-ATP + H2O <=> Phosphoribosyl-AMP + Diphosphate (R04035, EC 3.6.1.31). Catalysed by phosphoribosyl-ATP pyrophosphohydrolase: C1N91_08825.
Step 3: Phosphoribosyl-AMP => 5-(5-Phospho-D-ribosylaminoformimino)-1-(5-phosphoribosyl)-imidazole-4-carboxamide. Phosphoribosyl-AMP + H2O <=> 5-(5-Phospho-D-ribosylaminoformimino)-1-(5-phosphoribosyl)-imidazole-4-carboxamide (R04037, EC 3.5.4.19). Catalysed by phosphoribosyl-AMP cyclohydrolase: C1N91_08810.
Step 4: 5-(5-Phospho-D-ribosylaminoformimino)-1-(5-phosphoribosyl)-imidazole-4-carboxamide <=> N-(5'-Phospho-D-1'-ribulosylformimino)-5-amino-1-(5''-phospho-D-ribosyl)-4-imidazolecarboxamide (R04640, EC 5.3.1.16). Catalysed by phosphoribosyl isomerase A: C1N91_05365.
Step 5: N-(5'-Phospho-D-1'-ribulosylformimino)-5-amino-1-(5''-phospho-D-ribosyl)-4-imidazolecarboxamide => D-erythro-1-(Imidazol-4-yl)glycerol 3-phosphate. N-(5'-Phospho-D-1'-ribulosylformimino)-5-amino-1-(5''-phospho-D-ribosyl)-4-imidazolecarboxamide + L-Glutamine <=> D-erythro-1-(Imidazol-4-yl)glycerol 3-phosphate + 1-(5'-Phosphoribosyl)-5-amino-4-imidazolecarboxamide + L-Glutamate (R04558, EC 4.3.2.10). Catalysed by imidazole glycerol-phosphate synthase subunit HisF: C1N91_08815; imidazole glycerol-phosphate synthase subunit HisH: C1N91_05360.
Step 6: D-erythro-1-(Imidazol-4-yl)glycerol 3-phosphate => 3-(Imidazol-4-yl)-2-oxopropyl phosphate. D-erythro-1-(Imidazol-4-yl)glycerol 3-phosphate <=> 3-(Imidazol-4-yl)-2-oxopropyl phosphate + H2O (R03457, EC 4.2.1.19). Catalysed by imidazoleglycerol-phosphate dehydratase: C1N91_05355.
Step 7: 3-(Imidazol-4-yl)-2-oxopropyl phosphate <=> L-Histidinol phosphate. L-Histidinol phosphate + 2-Oxoglutarate <=> 3-(Imidazol-4-yl)-2-oxopropyl phosphate + L-Glutamate (R03243, EC 2.6.1.9). Catalysed by histidinol-phosphate aminotransferase: C1N91_01540, C1N91_05350.
Step 8: L-Histidinol phosphate => L-Histidinol. L-Histidinol phosphate + H2O <=> L-Histidinol + Orthophosphate (R03013, EC 3.1.3.15). Catalysed by histidinol-phosphatase: C1N91_09645.
Step 9: L-Histidinol => L-Histidinal. L-Histidinol + NAD+ <=> L-Histidinal + NADH + H+ (R03012, EC 1.1.1.23). Catalysed by histidinol dehydrogenase: hisD (C1N91_06320).
Step 10: L-Histidinal => L-Histidine. L-Histidinal + H2O + NAD+ <=> L-Histidine + NADH + H+ (R01163, EC 1.1.1.23). Catalysed by histidinol dehydrogenase: hisD.

## Modules complete in this genome
- Histidine biosynthesis, PRPP => histidine (M00026)
